One subsystem of lane122s000541_shovill (franciscozorrilla/soil_auxo), a genome-scale metabolic model of an organism or community that the file does not name: 3 reactions and 2 genes.
The model file names no subsystems; reactions are grouped by the subsystem or pathway that their identifiers have in BiGG, VMH, KEGG or MetaCyc, so a group may be only a fragment of its pathway.

1. ALAS
   Glycine + H+ + Succinyl-CoA <=> 5-Amino-4-oxopentanoate + CO2 + CoA  (cytosol)

2. Betaine-aldehyde dehydrogenase, EC 1.2.1.8
   Betaine aldehyde + H2O + NAD+ => Glycine betaine + 2 H+ + NADH  (cytosol)
   Genes: contig00003_412
   Rhea 15305, 15306; KEGG R02565; MetaNetX MNXR96237

3. Glycine-cleavage complex, EC 1.4.4.2
   Glycine + H+ + Lipoylprotein S2X => S Aminomethyldihydrolipoylprotein CH6NS2X + CO2  (cytosol)
   Genes: contig00001_525
   KEGG R03425; MetaNetX MNXR100067

Genes: contig00003_412, contig00001_525

Subsystem: Glycine, serine and threonine metabolism